iTM686_sbml3 (SystemsBioinformatics/cbmpy): Exchange reactions
Organism: Synechocystis sp. PCC 6803
51 reactions.

Boundary reactions, extracellular space, leaves the system: Succinate; L-Glutamine; Fumarate; L-Serine; L-Glutamate; Carbon monoxide; D-Glucose; Cyanate; L-Malate; Ammonium; Citrate; D-Fructose; CO2; Sucrose; 2-(beta-D-Glucosyl)-sn-glycerol; Pyruvate; Spermidine; Putrescine; Urea; L-Arginine; Ethanol; Glycine; L-Alanine; H2; L-Leucine; butane-2,3-diol; Acetate; L-Histidine; L-Lysine; L-Proline; 2-Oxoglutarate.
Boundary reactions, extracellular space, both ways: Zinc; Phosphate; Mn2+; Bicarbonate; Cu2+; O2; H+; Calcium; Co2+; nickel; Nitrate; Fe2+; magnesium; Sodium; H2O; Sulfate; Molybdate; potassium; Fe3+.
Boundary reactions, extracellular space, enters the system: Photon.